One subsystem of HOT1A3_NCBI_EC_numbers_gapfill_model_SEED_model (wosnat/HOT1A3-model), a genome-scale metabolic model of an organism or community that the file does not name: 5 reactions and 10 genes.
The model file names no subsystems; reactions are grouped by the subsystem or pathway that their identifiers have in BiGG, VMH, KEGG or MetaCyc, so a group may be only a fragment of its pathway.

1. D-Fructose 2-phosphate phosphatase, EC 3.1.3.-
   H2O + beta-D-Fructose 2-phosphate => Phosphate + H+ + D-Fructose  (cytosol_0)
   Genes: ACZ81_RS15125

2. D-mannose-6-phosphate aldose-ketose-isomerase, EC 5.3.1.8
   D-mannose-6-phosphate <=> 6-O-phosphonato-beta-D-fructofuranose  (cytosol_0)
   Genes: ACZ81_RS17255 or ACZ81_RS07965

3. GDP mannose 4 6 hydro lyase GDP 4 dehydro 6 deoxy D mannose forming, EC 4.2.1.47
   GDP-mannose => H2O + GDP-4-dehydro-D-rhamnose  (cytosol_0)
   Genes: ACZ81_RS17155

4. GTP:alpha-D-mannose-1-phosphate guanylyltransferase, EC 2.7.7.13
   GTP + D-Mannose1-phosphate => PPi + GDP-mannose  (cytosol_0)
   Genes: ACZ81_RS17255 or ACZ81_RS07965

5. GDP mannose mannophosphohydrolase, EC 3.6.1.-, 3.6.1.21
   H2O + GDP-mannose <=> 2 H+ + GMP + D-Mannose1-phosphate  (cytosol_0)
   Genes: ACZ81_RS08155 or ACZ81_RS17680 or ACZ81_RS19365 or ACZ81_RS19355 or ACZ81_RS02805 or ACZ81_RS02185

Subsystem: Fructose and mannose metabolism